Organism: Homo sapiens
Category: Metabolic

## Summary
A triglyceride (TG, triacylglycerol, TAG, or triacylglyceride) is an ester derived from glycerol and three fatty acids. Triglycerides are the main constituents of body fat in humans and other animals, as well as vegetable fat. They are also present in the blood to enable the bidirectional transference of adipose fat and blood glucose from the liver, and are a major component of human skin oils. (Wikipedia) De novo biosynthesis of triglycerides is also known as the phosphatidic acid pathway, and it is mainly associated with the liver and adipose tissue. All membrane-localized enzymes are coloured dark green in the image. First, dihydroxyacetone phosphate (or glycerone phosphate) from glycolysis is used by the cytosolic enzyme glycerol-3-phosphate dehydrogenase [NAD(+)] to synthesize sn-glycerol 3-phosphate. Second, the mitochondrial outer membrane enzyme glycerol-3-phosphate acyltransferase esterifies an acyl-group to the sn-1 position of sn-glycerol 3-phosphate to form 1-acyl-sn-glycerol 3-phosphate (lysophosphatidic acid or LPA). The next three steps are localized to the endoplasmic reticulum membrane. The enzyme 1-acyl-sn-glycerol-3-phosphate acyltransferase converts LPA into phosphatidic acid (1,2-diacyl-sn-glycerol 3-phosphate) by esterifying an acyl-group to the sn-2 position of the glycerol backbone. Next, magnesium-dependent phosphatidate phosphatase catalyzes the conversion of phosphatidic acid into diacylglycerol. Last, the enzyme diacylglycerol O-acyltransferase synthesizes triacylglycerol from diacylglycerol and a fatty acyl-CoA.

## Proteins
Glycerol-3-phosphate acyltransferase 1, mitochondrial (GPAM, Q9HCL2); Glycerol-3-phosphate dehydrogenase [NAD(+)], cytoplasmic (GPD1, P21695); 1-acyl-sn-glycerol-3-phosphate acyltransferase alpha (AGPAT1, Q99943); Diacylglycerol O-acyltransferase 1 (DGAT1, O75907); Phosphatidate phosphatase LPIN1 (LPIN1, Q14693)

## Metabolites
Anteisopentacosanoyl-CoA; Coenzyme A; DG(a-25:0/i-15:0/0:0); Dihydroxyacetone phosphate; Glycerol 3-phosphate; Hydrogen Ion; Isopentadecanoyl-CoA; LPA(a-25:0/0:0); NAD; NADH; Octanoyl-CoA; PA(a-25:0/i-15:0); Phosphate; TG(a-25:0/i-15:0/8:0); Water

## Reactions and transport
1. NADH + Dihydroxyacetone phosphate + Hydrogen Ion => NAD + Glycerol 3-phosphate; catalyst: Glycerol-3-phosphate dehydrogenase [NAD(+)], cytoplasmic (GPD1)
2. Anteisopentacosanoyl-CoA + Glycerol 3-phosphate => Coenzyme A + LPA(a-25:0/0:0); catalyst: Glycerol-3-phosphate acyltransferase 1, mitochondrial (GPAM)
3. LPA(a-25:0/0:0) + Isopentadecanoyl-CoA => Coenzyme A + PA(a-25:0/i-15:0); catalyst: 1-acyl-sn-glycerol-3-phosphate acyltransferase alpha (AGPAT1)
4. Water + PA(a-25:0/i-15:0) => DG(a-25:0/i-15:0/0:0) + Phosphate; catalyst: Phosphatidate phosphatase LPIN1 (LPIN1)
5. DG(a-25:0/i-15:0/0:0) + Octanoyl-CoA => Coenzyme A + TG(a-25:0/i-15:0/8:0); catalyst: Diacylglycerol O-acyltransferase 1 (DGAT1)

## Linked pathways
Glycolysis via Dihydroxyacetone phosphate

## References
PMID 18238778, PMID 21873652, PMID 16214399, PMID 8944226, PMID 24549054, PMID 7772607, PMID 14702039, PMID 17974005

Pathway: De Novo Triacylglycerol Biosynthesis TG(a-25:0/i-15:0/8:0) (SMP0039357, PW040261)